Cardiolipin Biosynthesis CL(i-12:0/i-16:0/22:0/i-22:0) (SMP0442201)

Organism: Homo sapiens
Category: Metabolite Pathway / Metabolic

Description:
Cardiolipin (CL) is an important component of the inner mitochondrial membrane where it constitutes about 20% of the total lipid composition. It is essential for the optimal function of numerous enzymes that are involved in mitochondrial energy metabolism (Wikipedia). Cardiolipin biosynthesis occurs mainly in the mitochondria, but there also exists an alternative synthesis route for CDP-diacylglycerol that takes place in the endoplasmic reticulum. This second route may supplement this pathway. All membrane-localized enzymes are coloured dark green in the image. First, dihydroxyacetone phosphate (or glycerone phosphate) from glycolysis is used by the cytosolic enzyme glycerol-3-phosphate dehydrogenase [NAD(+)] to synthesize sn-glycerol 3-phosphate. Second, the mitochondrial outer membrane enzyme glycerol-3-phosphate acyltransferase esterifies an acyl-group to the sn-1 position of sn-glycerol 3-phosphate to form 1-acyl-sn-glycerol 3-phosphate (lysophosphatidic acid or LPA). Third, the enzyme 1-acyl-sn-glycerol-3-phosphate acyltransferase converts LPA into phosphatidic acid (PA or 1,2-diacyl-sn-glycerol 3-phosphate) by esterifying an acyl-group to the sn-2 position of the glycerol backbone. PA is then transferred to the inner mitochondrial membrane to continue cardiolipin synthesis. Fourth, magnesium-dependent phosphatidate cytidylyltransferase catalyzes the conversion of PA into CDP-diacylglycerol. Fifth, CDP-diacylglycerol--glycerol-3-phosphate 3-phosphatidyltransferase synthesizes phosphatidylglycerophosphate (PGP). Sixth, phosphatidylglycerophosphatase and protein-tyrosine phosphatase dephosphorylates PGP to form phosphatidylglycerol (PG). Last, cardiolipin synthase catalyzes the synthesis of cardiolipin by transferring a phosphatidyl group from a second CDP-diacylglycerol to PG. It requires a divalent metal cation cofactor.

References:
PMID 16678169, PMID 21173190, PMID 22409430, PMID 16460752, PMID 24549054, PMID 7772607, PMID 14702039, PMID 17974005